# Cationic antimicrobial peptide (CAMP) resistance - Streptococcus suis 98HAH33 (serotype 2)
KEGG pathway ssv01503
Organism: Streptococcus suis 98HAH33 (serotype 2) (Prokaryotes > Bacteria > Bacilli > Streptococcus)
The steps and any description are KEGG's general ones. This genome's genes are matched to them by orthology.
Only part of this genome's gene assignments is listed here.
Class: Human Diseases > Drug resistance: antimicrobial

[Interactions and regulation (reference wiring, genes placed by orthology)]
* SSU98_0641 [dltD] binds SSU98_0639 [dltB].
* SSU98_0640 [dltC] binds D-Alanine.

[Genes]
* SSU98_1309: N-acetylmuramoyl-L-alanine amidase [K01448; EC 3.5.1.28]
* SSU98_0638: Non-ribosomal peptide synthetase modules and related proteins [K03367; EC 6.1.1.13]
* SSU98_0639: Predicted membrane protein involved in D-alanine export [K03739]
* SSU98_0641: unknown protein [K03740]
* SSU98_1360: Peptidyl-prolyl cis-trans isomerase (rotamase) - cyclophilin family [K03767; EC 5.2.1.8]
* SSU98_2190: Trypsin-like serine protease, typically periplasmic, contain C-terminal PDZ domain [K04771; EC 3.4.21.107]
* SSU98_0640: Acyl carrier protein [K14188; EC 6.1.1.13]
